coreModel_gimme (diCenzo-GC/Tn-Core): Amino sugar and nucleotide sugar metabolism
Organism: an organism or community that the file does not name
5 reactions and 4 genes.
The model file names no subsystems; reactions are grouped by the subsystem or pathway that their identifiers have in BiGG, VMH, KEGG or MetaCyc, so a group may be only a fragment of its pathway.

reaction | equation | compartment | EC | gene rule | PMID
Acetyl-CoA:D-glucosamine-1-phosphate N-acetyltransferase | D-Glucosamine1-phosphate + Acetyl-CoA → H+ + CoA + N-Acetyl-D-glucosamine1-phosphate | cytosol | 2.3.1.157 | smc00232 and smc00232 | -
UTP:N-acetyl-alpha-D-glucosamine-1-phosphate uridylyltransferase | N-Acetyl-D-glucosamine1-phosphate + UTP ⇌ PPi + UDP-N-acetylglucosamine | cytosol | 2.7.7.23 | smc00232 and smc00232 | -
Phosphoenolpyruvate:UDP-N-acetyl-D-glucosamine | UDP-N-acetylglucosamine + Phosphoenolpyruvate → H+ + Phosphate + UDP-N-acetylglucosamine enolpyruvate | cytosol | 2.5.1.7 | smc02305 | -
UDP-N-acetylmuramate:NADP+ oxidoreductase | NADP + UDP-MurNAc ⇌ H+ + NADPH + UDP-N-acetylglucosamine enolpyruvate | cytosol | 1.1.1.158, 1.3.1.98 | smc01868 | -
D-Glucosamine 1-phosphate 1,6-phosphomutase | D-Glucosamine1-phosphate ⇌ D-Glucosamine phosphate | cytosol | 5.4.2.10 | smc00637 | -

Genes: smc00232, smc02305, smc00637, smc01868